AGORA2 Salmonella enterica subsp enterica serovar Enteritidis str CDC 2010K 1884: Heme synthesis
Organism: Salmonella enterica subsp enterica serovar Enteritidis str CDC 2010K 1884
9 reactions and 8 genes.

1. Ferrochelatase, Cytosol (FCLTc)
   Fe2+ + Protoporphyrin => 2 H+ + Protoheme  (cytosol)
   Genes: SEEE1884_RS29685
   MetaNetX MNXR70157

2. Heme O synthase (HEMEOS), EC 2.5.1.-
   Farnesyl diphosphate + H2O + Protoheme => Heme O + Diphosphate  (cytosol)
   Genes: SEEE1884_RS29925
   MetaNetX MNXR83103

3. glutamate-1-semialdehyde aminotransferase (G1SAT), EC 5.4.3.8
   L-Glutamate 1-semialdehyde <=> 5-Amino-4-oxopentanoate  (cytosol)
   Genes: SEEE1884_RS26855
   MetaNetX MNXR2422

4. Porphobilinogen Synthase (PPBNGS), EC 4.2.1.24
   2 5-Amino-4-oxopentanoate => 2 H2O + H+ + Porphobilinogen  (cytosol)
   Genes: SEEE1884_RS30265
   Rhea 24067; KEGG R00036; MetaNetX MNXR103095

5. Hydroxymethylbilane Synthase (HMBS), EC 2.5.1.61, 4.3.1.8
   H2O + 4 Porphobilinogen => Hydroxymethylbilane + 4 Ammonium  (cytosol)
   Genes: SEEE1884_RS30965
   Rhea 13188; KEGG R00084; MetaNetX MNXR100658

6. Uroporphyrinogen-Iii Synthase (UPP3S), EC 4.2.1.75
   Hydroxymethylbilane => H2O + Uroporphyrinogen III  (cytosol)
   Genes: SEEE1884_RS30960
   KEGG R03165; MetaNetX MNXR105139

7. Uroporphyrinogen Decarboxylase (Uroporphyrinogen Iii) (UPPDC1), EC 4.1.1.37
   4 H+ + Uroporphyrinogen III => 4 CO2 + Coproporphyrinogen III  (cytosol)
   Genes: SEEE1884_RS39340
   KEGG R03197; MetaNetX MNXR105140

8. Coproporphyrinogen Oxidase (O2 Required) (CPPPGO), EC 1.3.3.3
   Coproporphyrinogen III + 2 H+ + O2 => 2 CO2 + 2 H2O + Protoporphyrinogen IX  (cytosol)
   Genes: SEEE1884_RS41945
   Rhea 18260; KEGG R03220; MetaNetX MNXR96880

9. uroporphyrinogen decarboxylase (uroporphyrinogen I) (UPPDC2b), EC 4.1.1.37
   UroporphyrinogenI + 4 H+ => 4 CO2 + Coproporphyrinogen I  (cytosol)
   Genes: SEEE1884_RS39340
   MetaNetX MNXR5289